One subsystem of blankName (saracardoso/Metabolic_Models), a genome-scale metabolic model of Homo sapiens: 38 reactions and 31 genes.

- H2O + 2 NAD+ + UDP-glucose -> 3 H+ + 2 NADH + UDP-glucuronate in the cytosol. MAR04122 (EC 1.1.1.22), encoded by UGDH. PMID 9737970, 9850599.
- H2O + trehalose -> 2 glucose in the extracellular. MAR04837 (EC 3.2.1.28), encoded by TREH or PGGHG. PMID 5125320, 8222277, 8773341, 9427547. Closed in the default model.
- UDP-glucose -> H+ + UDP + glycogen in the cytosol. MAR09727 (EC 2.4.1.11), encoded by GYS1 or GYS2 or PPP1R3C or PPP1R3B. Closed in the default model.
- H2O + maltodecaose -> fructose + maltononaose in the cytosol. MAR08568 (EC 3.2.1.1), encoded by LYZL1 or AMY1B or AMY1C or AMY1A or AMY2B or AMY2A. Closed in the default model.
- 2 H2O + maltononaose -> 2 fructose + maltoheptaose in the cytosol. MAR08570 (EC 3.2.1.1), encoded by LYZL1 or AMY1B or AMY1C or AMY1A or AMY2B or AMY2A. Closed in the default model.
- H2O + maltoheptaose -> fructose + maltohexaose in the cytosol. MAR08572 (EC 3.2.1.1), encoded by LYZL1 or AMY1B or AMY1C or AMY1A or AMY2B or AMY2A. Closed in the default model.
- H2O + maltohexaose -> fructose + maltopentaose in the cytosol. MAR08574 (EC 3.2.1.1), encoded by LYZL1 or AMY1B or AMY1C or AMY1A or AMY2B or AMY2A. Closed in the default model.
- H2O + maltopentaose -> fructose + maltotetraose in the cytosol. MAR08576 (EC 3.2.1.1), encoded by LYZL1 or AMY1B or AMY1C or AMY1A or AMY2B or AMY2A. Closed in the default model.
- H2O + maltotetraose -> fructose + maltotriose in the cytosol. MAR08578 (EC 3.2.1.1), encoded by LYZL1 or AMY1B or AMY1C or AMY1A or AMY2B or AMY2A.
- H2O + maltotriose -> glucose + maltose in the cytosol. MAR08591 (EC 3.2.1.20), encoded by GANC or MGAM. Closed in the default model.
- H2O + maltose -> 2 fructose in the cytosol. MAR08582 (EC 3.2.1.1), encoded by LYZL1 or AMY1B or AMY1C or AMY1A or AMY2B or AMY2A. Closed in the default model.
- H2O + maltose -> 2 glucose in the cytosol. MAR08587 (EC 3.2.1.20), encoded by GANC or MGAM. Closed in the default model.
- H2O + maltotriose -> fructose + maltose in the cytosol. MAR08580 (EC 3.2.1.1), encoded by LYZL1 or AMY1B or AMY1C or AMY1A or AMY2B or AMY2A. Closed in the default model.
- H2O + maltodecaose -> glucose + maltononaose in the extracellular. MAR08569 (EC 3.2.1.1), encoded by LYZL1 or AMY1B or AMY1C or AMY1A or AMY2B or AMY2A. Closed in the default model.
- 2 H2O + maltononaose -> 2 glucose + maltoheptaose in the extracellular. MAR08571 (EC 3.2.1.1), encoded by LYZL1 or AMY1B or AMY1C or AMY1A or AMY2B or AMY2A. Closed in the default model.
- H2O + maltoheptaose -> glucose + maltohexaose in the extracellular. MAR08573 (EC 3.2.1.1), encoded by LYZL1 or AMY1B or AMY1C or AMY1A or AMY2B or AMY2A. Closed in the default model.
- H2O + maltohexaose -> glucose + maltopentaose in the extracellular. MAR08575 (EC 3.2.1.1), encoded by LYZL1 or AMY1B or AMY1C or AMY1A or AMY2B or AMY2A. Closed in the default model.
- H2O + maltopentaose -> glucose + maltotetraose in the extracellular. MAR08577 (EC 3.2.1.1), encoded by LYZL1 or AMY1B or AMY1C or AMY1A or AMY2B or AMY2A. Closed in the default model.
- H2O + maltotetraose -> glucose + maltotriose in the extracellular. MAR08579 (EC 3.2.1.1), encoded by LYZL1 or AMY1B or AMY1C or AMY1A or AMY2B or AMY2A. Closed in the default model.
- H2O + maltotriose -> glucose + maltose in the extracellular. MAR08581 (EC 3.2.1.1), encoded by LYZL1 or AMY1B or AMY1C or AMY1A or AMY2B or AMY2A. Closed in the default model.
- H2O + maltose -> 2 glucose in the extracellular. MAR03989 (EC 3.2.1.20), encoded by CAPN3 or GAA or GANC or MGAM. PMID 1885588, 2141837, 3128290, 6362728, 7358666.
- H2O + maltotriose -> glucose + maltose in the lysosome. MAR08592 (EC 3.2.1.20), encoded by GAA.
- H2O + maltose -> 2 glucose in the lysosome. MAR08589 (EC 3.2.1.20), encoded by GAA.
- 8 H2O + starch structure 1 -> 8 glucose + starch structure 2 in the extracellular. MAR08583 (EC 3.2.1.3), encoded by MGAM. Closed in the default model.
- H2O + starch structure 2 -> glucose + maltose in the extracellular. MAR08584 (EC 3.2.1.10), encoded by SI. Closed in the default model.
- 8 H2O + glycogenin G4G7 -> 8 glucose + Glycogen, Structure 4 (Glycogenin-1,6-{2[1,4-Glc], [1,4-Glc]}) in the extracellular. Alpha-Amylase, Extracellular (Glygn2 -> Glygn4) (EC 3.2.1.1), encoded by (SLC7A9 and SLC3A1) or SLC3A2 or AMY1B or AMY1C or AMY1A or AMY2B or AMY2A. Closed in the default model.
- H2O + Glycogen, Structure 4 (Glycogenin-1,6-{2[1,4-Glc], [1,4-Glc]}) -> glucose + Glycogen, Structure 5 (Glycogenin-2[1,4-Glc]) in the extracellular. Oligo-1, 6-Glucosidase (Glygn4 -> Glygn5), Extracellular (EC 3.2.1.10), encoded by SI. Closed in the default model.
- H2O + trehalose -> 2 glucose in the cytosol. Alpha, Alpha-Trehalase (EC 3.2.1.28), encoded by TREH or PGGHG. Closed in the default model.
- H2O + UDP-glucose -> 2 H+ + UMP + glucose-1-phosphate in the extracellular. UDPglucose Pyrophosphohydrolase (EC 3.6.1.45), encoded by ENPP3 or ENPP1. PMID 11579996, 11946484, 12429023, 12846830, 1315502, 2822037, 2848456, 3001038, 4403504, 7532398, 7860751, 8001561.
- glycogenin + 8 UDP-glucose -> glycogenin G8 + 8 H+ + 8 UDP in the cytosol. MAR05395 (EC 2.4.1.186), encoded by GYG2 or GYG1. PMID 12133002, 4475632, 5810070.
- glycogenin G8 + 3 UDP-glucose -> glycogenin G11 + 3 H+ + 3 UDP in the cytosol. MAR05396 (EC 2.4.1.11), encoded by GYG2 or GYS1 or GYS2 or GYG1. PMID 12133002, 4475632, 5810070.
- glycogenin G11 -> glycogenin G4G7 in the cytosol. MAR05397 (EC 2.4.1.18), encoded by GBE1. PMID 12133002, 4475632, 5810070.
- glycogenin G4G7 + 3 Pi -> 3 glucose-1-phosphate + glycogenin G4G4 in the cytosol. MAR05398 (EC 2.4.1.1), encoded by PYGM or PYGL or PYGB. PMID 12133002, 4475632, 5810070.
- 1,3-bisphospho-D-glycerate + glucose-1-phosphate -> 3-phospho-D-glycerate + glucose-1,6-bisphosphate in the cytosol. MAR08585 (EC 2.7.1.106), encoded by PGM2L1.
- glycogenin G4G4 -> glycogenin G7G1 in the cytosol. MAR05399 (EC 2.4.1.25), encoded by AGL. PMID 12133002, 4475632, 5810070. Closed in the default model.
- glycogenin G7G1 + H2O -> glucose + glycogenin G7 in the cytosol. MAR05400 (EC 3.2.1.33), encoded by AGL. PMID 12133002, 4475632, 5810070. Closed in the default model.
- glycogenin G7 + 7 Pi -> 7 glucose-1-phosphate + glycogenin in the cytosol. MAR05401 (EC 2.4.1.1), encoded by PYGM or PYGL or PYGB. PMID 12133002, 4475632, 5810070.
- glycogenin G4G4 + H2O -> glucose + glycogenin G7 in the cytosol. Glycogen Debranching Enzyme (EC 3.2.1.33), encoded by AGL. PMID 1374391.

Genes: CAPN3, GAA, GANC, MGAM, UGDH, TREH, PGGHG, GYG2, GYG1, GYS1, GYS2, PPP1R3C, PPP1R3B, GBE1, PYGM, PYGL, PYGB, AGL, LYZL1, AMY1B, AMY1C, AMY1A, AMY2B, AMY2A, SI, PGM2L1, SLC7A9, SLC3A1, SLC3A2, ENPP3, ENPP1

Subsystem: Starch and sucrose metabolism